One subsystem of Model Exported from COBRA Toolbox (emilpaulitz/PCM), a genome-scale metabolic model of an organism or community that the file does not name: 1231 reactions and 67 genes (part 8 of 46).

- 2 H2O, water [chloroplast] + 4 H+, proton [chloroplast] + 4 Photon [chloroplast] + 2 Plastoquinone-9 [chloroplast] + 0.0101535 prot_G00236 [chloroplast] + 0.00851752 prot_G00247 [chloroplast] + 0.0043989 prot_G00294 [chloroplast] + 0.00585607 prot_G00357 [chloroplast] + 0.00411388 prot_G00602 [chloroplast] + 0.00354605 prot_G00645 [chloroplast] + 0.00334461 prot_G00899 [chloroplast] + 0.00721216 prot_G00996 [chloroplast] + 0.0106338 prot_G01424 [chloroplast] + 0.0266649 prot_G01623 [chloroplast] + 0.0170967 prot_G01637 [chloroplast] + 0.0033811 prot_G01673 [chloroplast] + 0.0115563 prot_G01681 [chloroplast] + 0.0144323 prot_P56761 [chloroplast] + 0.00342562 prot_P56779 [chloroplast] + 0.00150243 prot_P56781 [chloroplast] + 0.0025454 prot_P56782 [chloroplast] + 0.00239724 prot_P56790 [chloroplast] + 0.00163125 prot_P60129 [chloroplast] + 0.00139477 prot_P61839 [chloroplast] + 0.00161446 prot_P62095 [chloroplast] + 0.00152104 prot_P62100 [chloroplast] + 0.00138054 prot_P62109 [chloroplast] + 0.00172321 prot_P62113 [chloroplast] -> O2, oxygen [chloroplast] + 4 H+, proton [thylakoidLumen] + 2 Plastoquinol-9 [chloroplast]. photosystem II (EC 1.10.3.9), encoded by ATSah_0_CG10340 and ATSah_0_CG10560 and ATSah_0_CG10980 and ATSah_0_CG11100 and ATSah_0_1G15510 and ATSah_0_1G42560 and ATSah_0_1G60130 and ATSah_0_1G70900 and ATSah_0_2G15380 and ATSah_0_2G30860 and ATSah_0_3G30240 and ATSah_0_4G29200 and ATSah_0_5G64760 and AtCg00070 and AtCg00080 and AtCg00220 and AtCg00270 and AtCg00300 and AtCg00550 and AtCg00560 and AtCg00570 and AtCg00580 and AtCg00690 and AtCg00700.
- 2 H2O, water [chloroplast] + 4 H+, proton [chloroplast] + 4 Photon [chloroplast] + 2 Plastoquinone-9 [chloroplast] + 0.0101535 prot_G00236 [chloroplast] + 0.00851752 prot_G00247 [chloroplast] + 0.0043989 prot_G00294 [chloroplast] + 0.00585607 prot_G00357 [chloroplast] + 0.00411388 prot_G00602 [chloroplast] + 0.00354605 prot_G00645 [chloroplast] + 0.00334461 prot_G00899 [chloroplast] + 0.00721216 prot_G00996 [chloroplast] + 0.0106338 prot_G01424 [chloroplast] + 0.0033811 prot_G01591 [chloroplast] + 0.0170967 prot_G01637 [chloroplast] + 0.0115563 prot_G01681 [chloroplast] + 0.0266649 prot_G01737 [chloroplast] + 0.0144323 prot_P56761 [chloroplast] + 0.00342562 prot_P56779 [chloroplast] + 0.00150243 prot_P56781 [chloroplast] + 0.0025454 prot_P56782 [chloroplast] + 0.00239724 prot_P56790 [chloroplast] + 0.00163125 prot_P60129 [chloroplast] + 0.00139477 prot_P61839 [chloroplast] + 0.00161446 prot_P62095 [chloroplast] + 0.00152104 prot_P62100 [chloroplast] + 0.00138054 prot_P62109 [chloroplast] + 0.00172321 prot_P62113 [chloroplast] -> O2, oxygen [chloroplast] + 4 H+, proton [thylakoidLumen] + 2 Plastoquinol-9 [chloroplast]. photosystem II (EC 1.10.3.9), encoded by ATSah_0_CG10340 and ATSah_0_CG10660 and ATSah_0_CG10980 and ATSah_0_CG10990 and ATSah_0_1G15510 and ATSah_0_1G42560 and ATSah_0_1G60130 and ATSah_0_1G70900 and ATSah_0_2G15380 and ATSah_0_2G30860 and ATSah_0_3G30240 and ATSah_0_4G29200 and ATSah_0_5G64760 and AtCg00070 and AtCg00080 and AtCg00220 and AtCg00270 and AtCg00300 and AtCg00550 and AtCg00560 and AtCg00570 and AtCg00580 and AtCg00690 and AtCg00700.
- 2 H2O, water [chloroplast] + 4 H+, proton [chloroplast] + 4 Photon [chloroplast] + 2 Plastoquinone-9 [chloroplast] + 0.0101535 prot_G00236 [chloroplast] + 0.00851752 prot_G00247 [chloroplast] + 0.0043989 prot_G00294 [chloroplast] + 0.00585607 prot_G00357 [chloroplast] + 0.00411388 prot_G00602 [chloroplast] + 0.00354605 prot_G00645 [chloroplast] + 0.00334461 prot_G00899 [chloroplast] + 0.00721216 prot_G00996 [chloroplast] + 0.0106338 prot_G01424 [chloroplast] + 0.0170967 prot_G01606 [chloroplast] + 0.0118793 prot_G01662 [chloroplast] + 0.0033811 prot_G01673 [chloroplast] + 0.0266649 prot_G01722 [chloroplast] + 0.0144323 prot_P56761 [chloroplast] + 0.00342562 prot_P56779 [chloroplast] + 0.00150243 prot_P56781 [chloroplast] + 0.0025454 prot_P56782 [chloroplast] + 0.00239724 prot_P56790 [chloroplast] + 0.00163125 prot_P60129 [chloroplast] + 0.00139477 prot_P61839 [chloroplast] + 0.00161446 prot_P62095 [chloroplast] + 0.00152104 prot_P62100 [chloroplast] + 0.00138054 prot_P62109 [chloroplast] + 0.00172321 prot_P62113 [chloroplast] -> O2, oxygen [chloroplast] + 4 H+, proton [thylakoidLumen] + 2 Plastoquinol-9 [chloroplast]. photosystem II (EC 1.10.3.9), encoded by ATSah_0_CG10150 and ATSah_0_CG10620 and ATSah_0_CG11090 and ATSah_0_CG11100 and ATSah_0_1G15510 and ATSah_0_1G42560 and ATSah_0_1G60130 and ATSah_0_1G70900 and ATSah_0_2G15380 and ATSah_0_2G30860 and ATSah_0_3G30240 and ATSah_0_4G29200 and ATSah_0_5G64760 and AtCg00070 and AtCg00080 and AtCg00220 and AtCg00270 and AtCg00300 and AtCg00550 and AtCg00560 and AtCg00570 and AtCg00580 and AtCg00690 and AtCg00700.
- 2 H2O, water [chloroplast] + 4 H+, proton [chloroplast] + 4 Photon [chloroplast] + 2 Plastoquinone-9 [chloroplast] + 0.0101535 prot_G00236 [chloroplast] + 0.00851752 prot_G00247 [chloroplast] + 0.0043989 prot_G00294 [chloroplast] + 0.00585607 prot_G00357 [chloroplast] + 0.00411388 prot_G00602 [chloroplast] + 0.00354605 prot_G00645 [chloroplast] + 0.00334461 prot_G00899 [chloroplast] + 0.00721216 prot_G00996 [chloroplast] + 0.0106338 prot_G01424 [chloroplast] + 0.0170967 prot_G01606 [chloroplast] + 0.0115563 prot_G01681 [chloroplast] + 0.0033811 prot_G01701 [chloroplast] + 0.0266649 prot_G01722 [chloroplast] + 0.0144323 prot_P56761 [chloroplast] + 0.00342562 prot_P56779 [chloroplast] + 0.00150243 prot_P56781 [chloroplast] + 0.0025454 prot_P56782 [chloroplast] + 0.00239724 prot_P56790 [chloroplast] + 0.00163125 prot_P60129 [chloroplast] + 0.00139477 prot_P61839 [chloroplast] + 0.00161446 prot_P62095 [chloroplast] + 0.00152104 prot_P62100 [chloroplast] + 0.00138054 prot_P62109 [chloroplast] + 0.00172321 prot_P62113 [chloroplast] -> O2, oxygen [chloroplast] + 4 H+, proton [thylakoidLumen] + 2 Plastoquinol-9 [chloroplast]. photosystem II (EC 1.10.3.9), encoded by ATSah_0_CG10340 and ATSah_0_CG10620 and ATSah_0_CG10890 and ATSah_0_CG11090 and ATSah_0_1G15510 and ATSah_0_1G42560 and ATSah_0_1G60130 and ATSah_0_1G70900 and ATSah_0_2G15380 and ATSah_0_2G30860 and ATSah_0_3G30240 and ATSah_0_4G29200 and ATSah_0_5G64760 and AtCg00070 and AtCg00080 and AtCg00220 and AtCg00270 and AtCg00300 and AtCg00550 and AtCg00560 and AtCg00570 and AtCg00580 and AtCg00690 and AtCg00700.
- 2 H2O, water [chloroplast] + 4 H+, proton [chloroplast] + 4 Photon [chloroplast] + 2 Plastoquinone-9 [chloroplast] + 0.0101535 prot_G00236 [chloroplast] + 0.00851752 prot_G00247 [chloroplast] + 0.0043989 prot_G00294 [chloroplast] + 0.00585607 prot_G00357 [chloroplast] + 0.00411388 prot_G00602 [chloroplast] + 0.00354605 prot_G00645 [chloroplast] + 0.00334461 prot_G00899 [chloroplast] + 0.00721216 prot_G00996 [chloroplast] + 0.0106338 prot_G01424 [chloroplast] + 0.0033811 prot_G01673 [chloroplast] + 0.0115563 prot_G01681 [chloroplast] + 0.0170967 prot_G01712 [chloroplast] + 0.0266649 prot_G01722 [chloroplast] + 0.0144323 prot_P56761 [chloroplast] + 0.00342562 prot_P56779 [chloroplast] + 0.00150243 prot_P56781 [chloroplast] + 0.0025454 prot_P56782 [chloroplast] + 0.00239724 prot_P56790 [chloroplast] + 0.00163125 prot_P60129 [chloroplast] + 0.00139477 prot_P61839 [chloroplast] + 0.00161446 prot_P62095 [chloroplast] + 0.00152104 prot_P62100 [chloroplast] + 0.00138054 prot_P62109 [chloroplast] + 0.00172321 prot_P62113 [chloroplast] -> O2, oxygen [chloroplast] + 4 H+, proton [thylakoidLumen] + 2 Plastoquinol-9 [chloroplast]. photosystem II (EC 1.10.3.9), encoded by ATSah_0_CG10340 and ATSah_0_CG10620 and ATSah_0_CG10880 and ATSah_0_CG11100 and ATSah_0_1G15510 and ATSah_0_1G42560 and ATSah_0_1G60130 and ATSah_0_1G70900 and ATSah_0_2G15380 and ATSah_0_2G30860 and ATSah_0_3G30240 and ATSah_0_4G29200 and ATSah_0_5G64760 and AtCg00070 and AtCg00080 and AtCg00220 and AtCg00270 and AtCg00300 and AtCg00550 and AtCg00560 and AtCg00570 and AtCg00580 and AtCg00690 and AtCg00700.
- 2 H2O, water [chloroplast] + 4 H+, proton [chloroplast] + 4 Photon [chloroplast] + 2 Plastoquinone-9 [chloroplast] + 0.0101535 prot_G00236 [chloroplast] + 0.00851752 prot_G00247 [chloroplast] + 0.0043989 prot_G00294 [chloroplast] + 0.00585607 prot_G00357 [chloroplast] + 0.00411388 prot_G00602 [chloroplast] + 0.00354605 prot_G00645 [chloroplast] + 0.00334461 prot_G00899 [chloroplast] + 0.00721216 prot_G00996 [chloroplast] + 0.0106338 prot_G01424 [chloroplast] + 0.0033811 prot_G01591 [chloroplast] + 0.0170967 prot_G01637 [chloroplast] + 0.0115563 prot_G01681 [chloroplast] + 0.0266649 prot_G01722 [chloroplast] + 0.0144323 prot_P56761 [chloroplast] + 0.00342562 prot_P56779 [chloroplast] + 0.00150243 prot_P56781 [chloroplast] + 0.0025454 prot_P56782 [chloroplast] + 0.00239724 prot_P56790 [chloroplast] + 0.00163125 prot_P60129 [chloroplast] + 0.00139477 prot_P61839 [chloroplast] + 0.00161446 prot_P62095 [chloroplast] + 0.00152104 prot_P62100 [chloroplast] + 0.00138054 prot_P62109 [chloroplast] + 0.00172321 prot_P62113 [chloroplast] -> O2, oxygen [chloroplast] + 4 H+, proton [thylakoidLumen] + 2 Plastoquinol-9 [chloroplast]. photosystem II (EC 1.10.3.9), encoded by ATSah_0_CG10340 and ATSah_0_CG10620 and ATSah_0_CG10980 and ATSah_0_CG10990 and ATSah_0_1G15510 and ATSah_0_1G42560 and ATSah_0_1G60130 and ATSah_0_1G70900 and ATSah_0_2G15380 and ATSah_0_2G30860 and ATSah_0_3G30240 and ATSah_0_4G29200 and ATSah_0_5G64760 and AtCg00070 and AtCg00080 and AtCg00220 and AtCg00270 and AtCg00300 and AtCg00550 and AtCg00560 and AtCg00570 and AtCg00580 and AtCg00690 and AtCg00700.
- 2 H2O, water [chloroplast] + 4 H+, proton [chloroplast] + 4 Photon [chloroplast] + 2 Plastoquinone-9 [chloroplast] + 0.0101535 prot_G00236 [chloroplast] + 0.00851752 prot_G00247 [chloroplast] + 0.0043989 prot_G00294 [chloroplast] + 0.00585607 prot_G00357 [chloroplast] + 0.00411388 prot_G00602 [chloroplast] + 0.00354605 prot_G00645 [chloroplast] + 0.00334461 prot_G00899 [chloroplast] + 0.00721216 prot_G00996 [chloroplast] + 0.0106338 prot_G01424 [chloroplast] + 0.0266649 prot_G01579 [chloroplast] + 0.0033811 prot_G01591 [chloroplast] + 0.0170967 prot_G01606 [chloroplast] + 0.0115563 prot_G01681 [chloroplast] + 0.0144323 prot_P56761 [chloroplast] + 0.00342562 prot_P56779 [chloroplast] + 0.00150243 prot_P56781 [chloroplast] + 0.0025454 prot_P56782 [chloroplast] + 0.00239724 prot_P56790 [chloroplast] + 0.00163125 prot_P60129 [chloroplast] + 0.00139477 prot_P61839 [chloroplast] + 0.00161446 prot_P62095 [chloroplast] + 0.00152104 prot_P62100 [chloroplast] + 0.00138054 prot_P62109 [chloroplast] + 0.00172321 prot_P62113 [chloroplast] -> O2, oxygen [chloroplast] + 4 H+, proton [thylakoidLumen] + 2 Plastoquinol-9 [chloroplast]. photosystem II (EC 1.10.3.9), encoded by ATSah_0_CG10340 and ATSah_0_CG10480 and ATSah_0_CG10990 and ATSah_0_CG11090 and ATSah_0_1G15510 and ATSah_0_1G42560 and ATSah_0_1G60130 and ATSah_0_1G70900 and ATSah_0_2G15380 and ATSah_0_2G30860 and ATSah_0_3G30240 and ATSah_0_4G29200 and ATSah_0_5G64760 and AtCg00070 and AtCg00080 and AtCg00220 and AtCg00270 and AtCg00300 and AtCg00550 and AtCg00560 and AtCg00570 and AtCg00580 and AtCg00690 and AtCg00700.
- 2 H2O, water [chloroplast] + 4 H+, proton [chloroplast] + 4 Photon [chloroplast] + 2 Plastoquinone-9 [chloroplast] + 0.0101535 prot_G00236 [chloroplast] + 0.00851752 prot_G00247 [chloroplast] + 0.0043989 prot_G00294 [chloroplast] + 0.00585607 prot_G00357 [chloroplast] + 0.00411388 prot_G00602 [chloroplast] + 0.00354605 prot_G00645 [chloroplast] + 0.00334461 prot_G00899 [chloroplast] + 0.00721216 prot_G00996 [chloroplast] + 0.0106338 prot_G01424 [chloroplast] + 0.0266649 prot_G01579 [chloroplast] + 0.0170967 prot_G01637 [chloroplast] + 0.0033811 prot_G01673 [chloroplast] + 0.0115563 prot_G01681 [chloroplast] + 0.0144323 prot_P56761 [chloroplast] + 0.00342562 prot_P56779 [chloroplast] + 0.00150243 prot_P56781 [chloroplast] + 0.0025454 prot_P56782 [chloroplast] + 0.00239724 prot_P56790 [chloroplast] + 0.00163125 prot_P60129 [chloroplast] + 0.00139477 prot_P61839 [chloroplast] + 0.00161446 prot_P62095 [chloroplast] + 0.00152104 prot_P62100 [chloroplast] + 0.00138054 prot_P62109 [chloroplast] + 0.00172321 prot_P62113 [chloroplast] -> O2, oxygen [chloroplast] + 4 H+, proton [thylakoidLumen] + 2 Plastoquinol-9 [chloroplast]. photosystem II (EC 1.10.3.9), encoded by ATSah_0_CG10340 and ATSah_0_CG10480 and ATSah_0_CG10980 and ATSah_0_CG11100 and ATSah_0_1G15510 and ATSah_0_1G42560 and ATSah_0_1G60130 and ATSah_0_1G70900 and ATSah_0_2G15380 and ATSah_0_2G30860 and ATSah_0_3G30240 and ATSah_0_4G29200 and ATSah_0_5G64760 and AtCg00070 and AtCg00080 and AtCg00220 and AtCg00270 and AtCg00300 and AtCg00550 and AtCg00560 and AtCg00570 and AtCg00580 and AtCg00690 and AtCg00700.
- 2 H2O, water [chloroplast] + 4 H+, proton [chloroplast] + 4 Photon [chloroplast] + 2 Plastoquinone-9 [chloroplast] + 0.0101535 prot_G00236 [chloroplast] + 0.00851752 prot_G00247 [chloroplast] + 0.0043989 prot_G00294 [chloroplast] + 0.00585607 prot_G00357 [chloroplast] + 0.00411388 prot_G00602 [chloroplast] + 0.00354605 prot_G00645 [chloroplast] + 0.00334461 prot_G00899 [chloroplast] + 0.00721216 prot_G00996 [chloroplast] + 0.0106338 prot_G01424 [chloroplast] + 0.0033811 prot_G01591 [chloroplast] + 0.0170967 prot_G01606 [chloroplast] + 0.0266649 prot_G01623 [chloroplast] + 0.0118793 prot_G01719 [chloroplast] + 0.0144323 prot_P56761 [chloroplast] + 0.00342562 prot_P56779 [chloroplast] + 0.00150243 prot_P56781 [chloroplast] + 0.0025454 prot_P56782 [chloroplast] + 0.00239724 prot_P56790 [chloroplast] + 0.00163125 prot_P60129 [chloroplast] + 0.00139477 prot_P61839 [chloroplast] + 0.00161446 prot_P62095 [chloroplast] + 0.00152104 prot_P62100 [chloroplast] + 0.00138054 prot_P62109 [chloroplast] + 0.00172321 prot_P62113 [chloroplast] -> O2, oxygen [chloroplast] + 4 H+, proton [thylakoidLumen] + 2 Plastoquinol-9 [chloroplast]. photosystem II (EC 1.10.3.9), encoded by ATSah_0_CG10560 and ATSah_0_CG10990 and ATSah_0_CG11090 and ATSah_0_CG11620 and ATSah_0_1G15510 and ATSah_0_1G42560 and ATSah_0_1G60130 and ATSah_0_1G70900 and ATSah_0_2G15380 and ATSah_0_2G30860 and ATSah_0_3G30240 and ATSah_0_4G29200 and ATSah_0_5G64760 and AtCg00070 and AtCg00080 and AtCg00220 and AtCg00270 and AtCg00300 and AtCg00550 and AtCg00560 and AtCg00570 and AtCg00580 and AtCg00690 and AtCg00700.
- 2 H2O, water [chloroplast] + 4 H+, proton [chloroplast] + 4 Photon [chloroplast] + 2 Plastoquinone-9 [chloroplast] + 0.0101535 prot_G00236 [chloroplast] + 0.00851752 prot_G00247 [chloroplast] + 0.0043989 prot_G00294 [chloroplast] + 0.00585607 prot_G00357 [chloroplast] + 0.00411388 prot_G00602 [chloroplast] + 0.00354605 prot_G00645 [chloroplast] + 0.00334461 prot_G00899 [chloroplast] + 0.00721216 prot_G00996 [chloroplast] + 0.0106338 prot_G01424 [chloroplast] + 0.0170967 prot_G01606 [chloroplast] + 0.0266649 prot_G01623 [chloroplast] + 0.0118793 prot_G01662 [chloroplast] + 0.0033811 prot_G01673 [chloroplast] + 0.0144323 prot_P56761 [chloroplast] + 0.00342562 prot_P56779 [chloroplast] + 0.00150243 prot_P56781 [chloroplast] + 0.0025454 prot_P56782 [chloroplast] + 0.00239724 prot_P56790 [chloroplast] + 0.00163125 prot_P60129 [chloroplast] + 0.00139477 prot_P61839 [chloroplast] + 0.00161446 prot_P62095 [chloroplast] + 0.00152104 prot_P62100 [chloroplast] + 0.00138054 prot_P62109 [chloroplast] + 0.00172321 prot_P62113 [chloroplast] -> O2, oxygen [chloroplast] + 4 H+, proton [thylakoidLumen] + 2 Plastoquinol-9 [chloroplast]. photosystem II (EC 1.10.3.9), encoded by ATSah_0_CG10150 and ATSah_0_CG10560 and ATSah_0_CG11090 and ATSah_0_CG11100 and ATSah_0_1G15510 and ATSah_0_1G42560 and ATSah_0_1G60130 and ATSah_0_1G70900 and ATSah_0_2G15380 and ATSah_0_2G30860 and ATSah_0_3G30240 and ATSah_0_4G29200 and ATSah_0_5G64760 and AtCg00070 and AtCg00080 and AtCg00220 and AtCg00270 and AtCg00300 and AtCg00550 and AtCg00560 and AtCg00570 and AtCg00580 and AtCg00690 and AtCg00700.
- 2 H2O, water [chloroplast] + 4 H+, proton [chloroplast] + 4 Photon [chloroplast] + 2 Plastoquinone-9 [chloroplast] + 0.0101535 prot_G00236 [chloroplast] + 0.00851752 prot_G00247 [chloroplast] + 0.0043989 prot_G00294 [chloroplast] + 0.00585607 prot_G00357 [chloroplast] + 0.00411388 prot_G00602 [chloroplast] + 0.00354605 prot_G00645 [chloroplast] + 0.00334461 prot_G00899 [chloroplast] + 0.00721216 prot_G00996 [chloroplast] + 0.0106338 prot_G01424 [chloroplast] + 0.0033811 prot_G01591 [chloroplast] + 0.0170967 prot_G01606 [chloroplast] + 0.0118793 prot_G01662 [chloroplast] + 0.0266649 prot_G01737 [chloroplast] + 0.0144323 prot_P56761 [chloroplast] + 0.00342562 prot_P56779 [chloroplast] + 0.00150243 prot_P56781 [chloroplast] + 0.0025454 prot_P56782 [chloroplast] + 0.00239724 prot_P56790 [chloroplast] + 0.00163125 prot_P60129 [chloroplast] + 0.00139477 prot_P61839 [chloroplast] + 0.00161446 prot_P62095 [chloroplast] + 0.00152104 prot_P62100 [chloroplast] + 0.00138054 prot_P62109 [chloroplast] + 0.00172321 prot_P62113 [chloroplast] -> O2, oxygen [chloroplast] + 4 H+, proton [thylakoidLumen] + 2 Plastoquinol-9 [chloroplast]. photosystem II (EC 1.10.3.9), encoded by ATSah_0_CG10150 and ATSah_0_CG10660 and ATSah_0_CG10990 and ATSah_0_CG11090 and ATSah_0_1G15510 and ATSah_0_1G42560 and ATSah_0_1G60130 and ATSah_0_1G70900 and ATSah_0_2G15380 and ATSah_0_2G30860 and ATSah_0_3G30240 and ATSah_0_4G29200 and ATSah_0_5G64760 and AtCg00070 and AtCg00080 and AtCg00220 and AtCg00270 and AtCg00300 and AtCg00550 and AtCg00560 and AtCg00570 and AtCg00580 and AtCg00690 and AtCg00700.
- 2 H2O, water [chloroplast] + 4 H+, proton [chloroplast] + 4 Photon [chloroplast] + 2 Plastoquinone-9 [chloroplast] + 0.0101535 prot_G00236 [chloroplast] + 0.00851752 prot_G00247 [chloroplast] + 0.0043989 prot_G00294 [chloroplast] + 0.00585607 prot_G00357 [chloroplast] + 0.00411388 prot_G00602 [chloroplast] + 0.00354605 prot_G00645 [chloroplast] + 0.00334461 prot_G00899 [chloroplast] + 0.00721216 prot_G00996 [chloroplast] + 0.0106338 prot_G01424 [chloroplast] + 0.0170967 prot_G01637 [chloroplast] + 0.0118793 prot_G01662 [chloroplast] + 0.0033811 prot_G01673 [chloroplast] + 0.0266649 prot_G01737 [chloroplast] + 0.0144323 prot_P56761 [chloroplast] + 0.00342562 prot_P56779 [chloroplast] + 0.00150243 prot_P56781 [chloroplast] + 0.0025454 prot_P56782 [chloroplast] + 0.00239724 prot_P56790 [chloroplast] + 0.00163125 prot_P60129 [chloroplast] + 0.00139477 prot_P61839 [chloroplast] + 0.00161446 prot_P62095 [chloroplast] + 0.00152104 prot_P62100 [chloroplast] + 0.00138054 prot_P62109 [chloroplast] + 0.00172321 prot_P62113 [chloroplast] -> O2, oxygen [chloroplast] + 4 H+, proton [thylakoidLumen] + 2 Plastoquinol-9 [chloroplast]. photosystem II (EC 1.10.3.9), encoded by ATSah_0_CG10150 and ATSah_0_CG10660 and ATSah_0_CG10980 and ATSah_0_CG11100 and ATSah_0_1G15510 and ATSah_0_1G42560 and ATSah_0_1G60130 and ATSah_0_1G70900 and ATSah_0_2G15380 and ATSah_0_2G30860 and ATSah_0_3G30240 and ATSah_0_4G29200 and ATSah_0_5G64760 and AtCg00070 and AtCg00080 and AtCg00220 and AtCg00270 and AtCg00300 and AtCg00550 and AtCg00560 and AtCg00570 and AtCg00580 and AtCg00690 and AtCg00700.
- 2 H2O, water [chloroplast] + 4 H+, proton [chloroplast] + 4 Photon [chloroplast] + 2 Plastoquinone-9 [chloroplast] + 0.0101535 prot_G00236 [chloroplast] + 0.00851752 prot_G00247 [chloroplast] + 0.0043989 prot_G00294 [chloroplast] + 0.00585607 prot_G00357 [chloroplast] + 0.00411388 prot_G00602 [chloroplast] + 0.00354605 prot_G00645 [chloroplast] + 0.00334461 prot_G00899 [chloroplast] + 0.00721216 prot_G00996 [chloroplast] + 0.0106338 prot_G01424 [chloroplast] + 0.0170967 prot_G01606 [chloroplast] + 0.0033811 prot_G01673 [chloroplast] + 0.0118793 prot_G01704 [chloroplast] + 0.0266649 prot_G01737 [chloroplast] + 0.0144323 prot_P56761 [chloroplast] + 0.00342562 prot_P56779 [chloroplast] + 0.00150243 prot_P56781 [chloroplast] + 0.0025454 prot_P56782 [chloroplast] + 0.00239724 prot_P56790 [chloroplast] + 0.00163125 prot_P60129 [chloroplast] + 0.00139477 prot_P61839 [chloroplast] + 0.00161446 prot_P62095 [chloroplast] + 0.00152104 prot_P62100 [chloroplast] + 0.00138054 prot_P62109 [chloroplast] + 0.00172321 prot_P62113 [chloroplast] -> O2, oxygen [chloroplast] + 4 H+, proton [thylakoidLumen] + 2 Plastoquinol-9 [chloroplast]. photosystem II (EC 1.10.3.9), encoded by ATSah_0_CG10040 and ATSah_0_CG10660 and ATSah_0_CG11090 and ATSah_0_CG11100 and ATSah_0_1G15510 and ATSah_0_1G42560 and ATSah_0_1G60130 and ATSah_0_1G70900 and ATSah_0_2G15380 and ATSah_0_2G30860 and ATSah_0_3G30240 and ATSah_0_4G29200 and ATSah_0_5G64760 and AtCg00070 and AtCg00080 and AtCg00220 and AtCg00270 and AtCg00300 and AtCg00550 and AtCg00560 and AtCg00570 and AtCg00580 and AtCg00690 and AtCg00700.
- 2 H2O, water [chloroplast] + 4 H+, proton [chloroplast] + 4 Photon [chloroplast] + 2 Plastoquinone-9 [chloroplast] + 0.0101535 prot_G00236 [chloroplast] + 0.00851752 prot_G00247 [chloroplast] + 0.0043989 prot_G00294 [chloroplast] + 0.00585607 prot_G00357 [chloroplast] + 0.00411388 prot_G00602 [chloroplast] + 0.00354605 prot_G00645 [chloroplast] + 0.00334461 prot_G00899 [chloroplast] + 0.00721216 prot_G00996 [chloroplast] + 0.0106338 prot_G01424 [chloroplast] + 0.0170967 prot_G01606 [chloroplast] + 0.0266649 prot_G01623 [chloroplast] + 0.0115563 prot_G01681 [chloroplast] + 0.0033811 prot_G01701 [chloroplast] + 0.0144323 prot_P56761 [chloroplast] + 0.00342562 prot_P56779 [chloroplast] + 0.00150243 prot_P56781 [chloroplast] + 0.0025454 prot_P56782 [chloroplast] + 0.00239724 prot_P56790 [chloroplast] + 0.00163125 prot_P60129 [chloroplast] + 0.00139477 prot_P61839 [chloroplast] + 0.00161446 prot_P62095 [chloroplast] + 0.00152104 prot_P62100 [chloroplast] + 0.00138054 prot_P62109 [chloroplast] + 0.00172321 prot_P62113 [chloroplast] -> O2, oxygen [chloroplast] + 4 H+, proton [thylakoidLumen] + 2 Plastoquinol-9 [chloroplast]. photosystem II (EC 1.10.3.9), encoded by ATSah_0_CG10340 and ATSah_0_CG10560 and ATSah_0_CG10890 and ATSah_0_CG11090 and ATSah_0_1G15510 and ATSah_0_1G42560 and ATSah_0_1G60130 and ATSah_0_1G70900 and ATSah_0_2G15380 and ATSah_0_2G30860 and ATSah_0_3G30240 and ATSah_0_4G29200 and ATSah_0_5G64760 and AtCg00070 and AtCg00080 and AtCg00220 and AtCg00270 and AtCg00300 and AtCg00550 and AtCg00560 and AtCg00570 and AtCg00580 and AtCg00690 and AtCg00700.
- 2 H2O, water [chloroplast] + 4 H+, proton [chloroplast] + 4 Photon [chloroplast] + 2 Plastoquinone-9 [chloroplast] + 0.0101535 prot_G00236 [chloroplast] + 0.00851752 prot_G00247 [chloroplast] + 0.0043989 prot_G00294 [chloroplast] + 0.00585607 prot_G00357 [chloroplast] + 0.00411388 prot_G00602 [chloroplast] + 0.00354605 prot_G00645 [chloroplast] + 0.00334461 prot_G00899 [chloroplast] + 0.00721216 prot_G00996 [chloroplast] + 0.0106338 prot_G01424 [chloroplast] + 0.0266649 prot_G01623 [chloroplast] + 0.0033811 prot_G01673 [chloroplast] + 0.0115563 prot_G01681 [chloroplast] + 0.0170967 prot_G01712 [chloroplast] + 0.0144323 prot_P56761 [chloroplast] + 0.00342562 prot_P56779 [chloroplast] + 0.00150243 prot_P56781 [chloroplast] + 0.0025454 prot_P56782 [chloroplast] + 0.00239724 prot_P56790 [chloroplast] + 0.00163125 prot_P60129 [chloroplast] + 0.00139477 prot_P61839 [chloroplast] + 0.00161446 prot_P62095 [chloroplast] + 0.00152104 prot_P62100 [chloroplast] + 0.00138054 prot_P62109 [chloroplast] + 0.00172321 prot_P62113 [chloroplast] -> O2, oxygen [chloroplast] + 4 H+, proton [thylakoidLumen] + 2 Plastoquinol-9 [chloroplast]. photosystem II (EC 1.10.3.9), encoded by ATSah_0_CG10340 and ATSah_0_CG10560 and ATSah_0_CG10880 and ATSah_0_CG11100 and ATSah_0_1G15510 and ATSah_0_1G42560 and ATSah_0_1G60130 and ATSah_0_1G70900 and ATSah_0_2G15380 and ATSah_0_2G30860 and ATSah_0_3G30240 and ATSah_0_4G29200 and ATSah_0_5G64760 and AtCg00070 and AtCg00080 and AtCg00220 and AtCg00270 and AtCg00300 and AtCg00550 and AtCg00560 and AtCg00570 and AtCg00580 and AtCg00690 and AtCg00700.
- 2 H2O, water [chloroplast] + 4 H+, proton [chloroplast] + 4 Photon [chloroplast] + 2 Plastoquinone-9 [chloroplast] + 0.0101535 prot_G00236 [chloroplast] + 0.00851752 prot_G00247 [chloroplast] + 0.0043989 prot_G00294 [chloroplast] + 0.00585607 prot_G00357 [chloroplast] + 0.00411388 prot_G00602 [chloroplast] + 0.00354605 prot_G00645 [chloroplast] + 0.00334461 prot_G00899 [chloroplast] + 0.00721216 prot_G00996 [chloroplast] + 0.0106338 prot_G01424 [chloroplast] + 0.0170967 prot_G01637 [chloroplast] + 0.0115563 prot_G01681 [chloroplast] + 0.0033811 prot_G01701 [chloroplast] + 0.0266649 prot_G01737 [chloroplast] + 0.0144323 prot_P56761 [chloroplast] + 0.00342562 prot_P56779 [chloroplast] + 0.00150243 prot_P56781 [chloroplast] + 0.0025454 prot_P56782 [chloroplast] + 0.00239724 prot_P56790 [chloroplast] + 0.00163125 prot_P60129 [chloroplast] + 0.00139477 prot_P61839 [chloroplast] + 0.00161446 prot_P62095 [chloroplast] + 0.00152104 prot_P62100 [chloroplast] + 0.00138054 prot_P62109 [chloroplast] + 0.00172321 prot_P62113 [chloroplast] -> O2, oxygen [chloroplast] + 4 H+, proton [thylakoidLumen] + 2 Plastoquinol-9 [chloroplast]. photosystem II (EC 1.10.3.9), encoded by ATSah_0_CG10340 and ATSah_0_CG10660 and ATSah_0_CG10890 and ATSah_0_CG10980 and ATSah_0_1G15510 and ATSah_0_1G42560 and ATSah_0_1G60130 and ATSah_0_1G70900 and ATSah_0_2G15380 and ATSah_0_2G30860 and ATSah_0_3G30240 and ATSah_0_4G29200 and ATSah_0_5G64760 and AtCg00070 and AtCg00080 and AtCg00220 and AtCg00270 and AtCg00300 and AtCg00550 and AtCg00560 and AtCg00570 and AtCg00580 and AtCg00690 and AtCg00700.
- 2 H2O, water [chloroplast] + 4 H+, proton [chloroplast] + 4 Photon [chloroplast] + 2 Plastoquinone-9 [chloroplast] + 0.0101535 prot_G00236 [chloroplast] + 0.00851752 prot_G00247 [chloroplast] + 0.0043989 prot_G00294 [chloroplast] + 0.00585607 prot_G00357 [chloroplast] + 0.00411388 prot_G00602 [chloroplast] + 0.00354605 prot_G00645 [chloroplast] + 0.00334461 prot_G00899 [chloroplast] + 0.00721216 prot_G00996 [chloroplast] + 0.0106338 prot_G01424 [chloroplast] + 0.0033811 prot_G01591 [chloroplast] + 0.0115563 prot_G01681 [chloroplast] + 0.0170967 prot_G01712 [chloroplast] + 0.0266649 prot_G01737 [chloroplast] + 0.0144323 prot_P56761 [chloroplast] + 0.00342562 prot_P56779 [chloroplast] + 0.00150243 prot_P56781 [chloroplast] + 0.0025454 prot_P56782 [chloroplast] + 0.00239724 prot_P56790 [chloroplast] + 0.00163125 prot_P60129 [chloroplast] + 0.00139477 prot_P61839 [chloroplast] + 0.00161446 prot_P62095 [chloroplast] + 0.00152104 prot_P62100 [chloroplast] + 0.00138054 prot_P62109 [chloroplast] + 0.00172321 prot_P62113 [chloroplast] -> O2, oxygen [chloroplast] + 4 H+, proton [thylakoidLumen] + 2 Plastoquinol-9 [chloroplast]. photosystem II (EC 1.10.3.9), encoded by ATSah_0_CG10340 and ATSah_0_CG10660 and ATSah_0_CG10880 and ATSah_0_CG10990 and ATSah_0_1G15510 and ATSah_0_1G42560 and ATSah_0_1G60130 and ATSah_0_1G70900 and ATSah_0_2G15380 and ATSah_0_2G30860 and ATSah_0_3G30240 and ATSah_0_4G29200 and ATSah_0_5G64760 and AtCg00070 and AtCg00080 and AtCg00220 and AtCg00270 and AtCg00300 and AtCg00550 and AtCg00560 and AtCg00570 and AtCg00580 and AtCg00690 and AtCg00700.
- 2 H2O, water [chloroplast] + 4 H+, proton [chloroplast] + 4 Photon [chloroplast] + 2 Plastoquinone-9 [chloroplast] + 0.0101535 prot_G00236 [chloroplast] + 0.00851752 prot_G00247 [chloroplast] + 0.0043989 prot_G00294 [chloroplast] + 0.00585607 prot_G00357 [chloroplast] + 0.00411388 prot_G00602 [chloroplast] + 0.00354605 prot_G00645 [chloroplast] + 0.00334461 prot_G00899 [chloroplast] + 0.00721216 prot_G00996 [chloroplast] + 0.0106338 prot_G01424 [chloroplast] + 0.0033811 prot_G01591 [chloroplast] + 0.0266649 prot_G01623 [chloroplast] + 0.0170967 prot_G01637 [chloroplast] + 0.0115563 prot_G01681 [chloroplast] + 0.0144323 prot_P56761 [chloroplast] + 0.00342562 prot_P56779 [chloroplast] + 0.00150243 prot_P56781 [chloroplast] + 0.0025454 prot_P56782 [chloroplast] + 0.00239724 prot_P56790 [chloroplast] + 0.00163125 prot_P60129 [chloroplast] + 0.00139477 prot_P61839 [chloroplast] + 0.00161446 prot_P62095 [chloroplast] + 0.00152104 prot_P62100 [chloroplast] + 0.00138054 prot_P62109 [chloroplast] + 0.00172321 prot_P62113 [chloroplast] -> O2, oxygen [chloroplast] + 4 H+, proton [thylakoidLumen] + 2 Plastoquinol-9 [chloroplast]. photosystem II (EC 1.10.3.9), encoded by ATSah_0_CG10340 and ATSah_0_CG10560 and ATSah_0_CG10980 and ATSah_0_CG10990 and ATSah_0_1G15510 and ATSah_0_1G42560 and ATSah_0_1G60130 and ATSah_0_1G70900 and ATSah_0_2G15380 and ATSah_0_2G30860 and ATSah_0_3G30240 and ATSah_0_4G29200 and ATSah_0_5G64760 and AtCg00070 and AtCg00080 and AtCg00220 and AtCg00270 and AtCg00300 and AtCg00550 and AtCg00560 and AtCg00570 and AtCg00580 and AtCg00690 and AtCg00700.
- 2 H2O, water [chloroplast] + 4 H+, proton [chloroplast] + 4 Photon [chloroplast] + 2 Plastoquinone-9 [chloroplast] + 0.0101535 prot_G00236 [chloroplast] + 0.00851752 prot_G00247 [chloroplast] + 0.0043989 prot_G00294 [chloroplast] + 0.00585607 prot_G00357 [chloroplast] + 0.00411388 prot_G00602 [chloroplast] + 0.00354605 prot_G00645 [chloroplast] + 0.00334461 prot_G00899 [chloroplast] + 0.00721216 prot_G00996 [chloroplast] + 0.0106338 prot_G01424 [chloroplast] + 0.0033811 prot_G01591 [chloroplast] + 0.0170967 prot_G01606 [chloroplast] + 0.0118793 prot_G01662 [chloroplast] + 0.0266649 prot_G01722 [chloroplast] + 0.0144323 prot_P56761 [chloroplast] + 0.00342562 prot_P56779 [chloroplast] + 0.00150243 prot_P56781 [chloroplast] + 0.0025454 prot_P56782 [chloroplast] + 0.00239724 prot_P56790 [chloroplast] + 0.00163125 prot_P60129 [chloroplast] + 0.00139477 prot_P61839 [chloroplast] + 0.00161446 prot_P62095 [chloroplast] + 0.00152104 prot_P62100 [chloroplast] + 0.00138054 prot_P62109 [chloroplast] + 0.00172321 prot_P62113 [chloroplast] -> O2, oxygen [chloroplast] + 4 H+, proton [thylakoidLumen] + 2 Plastoquinol-9 [chloroplast]. photosystem II (EC 1.10.3.9), encoded by ATSah_0_CG10150 and ATSah_0_CG10620 and ATSah_0_CG10990 and ATSah_0_CG11090 and ATSah_0_1G15510 and ATSah_0_1G42560 and ATSah_0_1G60130 and ATSah_0_1G70900 and ATSah_0_2G15380 and ATSah_0_2G30860 and ATSah_0_3G30240 and ATSah_0_4G29200 and ATSah_0_5G64760 and AtCg00070 and AtCg00080 and AtCg00220 and AtCg00270 and AtCg00300 and AtCg00550 and AtCg00560 and AtCg00570 and AtCg00580 and AtCg00690 and AtCg00700.
- 2 H2O, water [chloroplast] + 4 H+, proton [chloroplast] + 4 Photon [chloroplast] + 2 Plastoquinone-9 [chloroplast] + 0.0101535 prot_G00236 [chloroplast] + 0.00851752 prot_G00247 [chloroplast] + 0.0043989 prot_G00294 [chloroplast] + 0.00585607 prot_G00357 [chloroplast] + 0.00411388 prot_G00602 [chloroplast] + 0.00354605 prot_G00645 [chloroplast] + 0.00334461 prot_G00899 [chloroplast] + 0.00721216 prot_G00996 [chloroplast] + 0.0106338 prot_G01424 [chloroplast] + 0.0266649 prot_G01623 [chloroplast] + 0.0170967 prot_G01637 [chloroplast] + 0.0033811 prot_G01673 [chloroplast] + 0.0118793 prot_G01719 [chloroplast] + 0.0144323 prot_P56761 [chloroplast] + 0.00342562 prot_P56779 [chloroplast] + 0.00150243 prot_P56781 [chloroplast] + 0.0025454 prot_P56782 [chloroplast] + 0.00239724 prot_P56790 [chloroplast] + 0.00163125 prot_P60129 [chloroplast] + 0.00139477 prot_P61839 [chloroplast] + 0.00161446 prot_P62095 [chloroplast] + 0.00152104 prot_P62100 [chloroplast] + 0.00138054 prot_P62109 [chloroplast] + 0.00172321 prot_P62113 [chloroplast] -> O2, oxygen [chloroplast] + 4 H+, proton [thylakoidLumen] + 2 Plastoquinol-9 [chloroplast]. photosystem II (EC 1.10.3.9), encoded by ATSah_0_CG10560 and ATSah_0_CG10980 and ATSah_0_CG11100 and ATSah_0_CG11620 and ATSah_0_1G15510 and ATSah_0_1G42560 and ATSah_0_1G60130 and ATSah_0_1G70900 and ATSah_0_2G15380 and ATSah_0_2G30860 and ATSah_0_3G30240 and ATSah_0_4G29200 and ATSah_0_5G64760 and AtCg00070 and AtCg00080 and AtCg00220 and AtCg00270 and AtCg00300 and AtCg00550 and AtCg00560 and AtCg00570 and AtCg00580 and AtCg00690 and AtCg00700.
- 2 H2O, water [chloroplast] + 4 H+, proton [chloroplast] + 4 Photon [chloroplast] + 2 Plastoquinone-9 [chloroplast] + 0.0101535 prot_G00236 [chloroplast] + 0.00851752 prot_G00247 [chloroplast] + 0.0043989 prot_G00294 [chloroplast] + 0.00585607 prot_G00357 [chloroplast] + 0.00411388 prot_G00602 [chloroplast] + 0.00354605 prot_G00645 [chloroplast] + 0.00334461 prot_G00899 [chloroplast] + 0.00721216 prot_G00996 [chloroplast] + 0.0106338 prot_G01424 [chloroplast] + 0.0170967 prot_G01637 [chloroplast] + 0.0118793 prot_G01662 [chloroplast] + 0.0033811 prot_G01673 [chloroplast] + 0.0266649 prot_G01722 [chloroplast] + 0.0144323 prot_P56761 [chloroplast] + 0.00342562 prot_P56779 [chloroplast] + 0.00150243 prot_P56781 [chloroplast] + 0.0025454 prot_P56782 [chloroplast] + 0.00239724 prot_P56790 [chloroplast] + 0.00163125 prot_P60129 [chloroplast] + 0.00139477 prot_P61839 [chloroplast] + 0.00161446 prot_P62095 [chloroplast] + 0.00152104 prot_P62100 [chloroplast] + 0.00138054 prot_P62109 [chloroplast] + 0.00172321 prot_P62113 [chloroplast] -> O2, oxygen [chloroplast] + 4 H+, proton [thylakoidLumen] + 2 Plastoquinol-9 [chloroplast]. photosystem II (EC 1.10.3.9), encoded by ATSah_0_CG10150 and ATSah_0_CG10620 and ATSah_0_CG10980 and ATSah_0_CG11100 and ATSah_0_1G15510 and ATSah_0_1G42560 and ATSah_0_1G60130 and ATSah_0_1G70900 and ATSah_0_2G15380 and ATSah_0_2G30860 and ATSah_0_3G30240 and ATSah_0_4G29200 and ATSah_0_5G64760 and AtCg00070 and AtCg00080 and AtCg00220 and AtCg00270 and AtCg00300 and AtCg00550 and AtCg00560 and AtCg00570 and AtCg00580 and AtCg00690 and AtCg00700.
- 2 H2O, water [chloroplast] + 4 H+, proton [chloroplast] + 4 Photon [chloroplast] + 2 Plastoquinone-9 [chloroplast] + 0.0101535 prot_G00236 [chloroplast] + 0.00851752 prot_G00247 [chloroplast] + 0.0043989 prot_G00294 [chloroplast] + 0.00585607 prot_G00357 [chloroplast] + 0.00411388 prot_G00602 [chloroplast] + 0.00354605 prot_G00645 [chloroplast] + 0.00334461 prot_G00899 [chloroplast] + 0.00721216 prot_G00996 [chloroplast] + 0.0106338 prot_G01424 [chloroplast] + 0.0170967 prot_G01606 [chloroplast] + 0.0033811 prot_G01673 [chloroplast] + 0.0118793 prot_G01704 [chloroplast] + 0.0266649 prot_G01722 [chloroplast] + 0.0144323 prot_P56761 [chloroplast] + 0.00342562 prot_P56779 [chloroplast] + 0.00150243 prot_P56781 [chloroplast] + 0.0025454 prot_P56782 [chloroplast] + 0.00239724 prot_P56790 [chloroplast] + 0.00163125 prot_P60129 [chloroplast] + 0.00139477 prot_P61839 [chloroplast] + 0.00161446 prot_P62095 [chloroplast] + 0.00152104 prot_P62100 [chloroplast] + 0.00138054 prot_P62109 [chloroplast] + 0.00172321 prot_P62113 [chloroplast] -> O2, oxygen [chloroplast] + 4 H+, proton [thylakoidLumen] + 2 Plastoquinol-9 [chloroplast]. photosystem II (EC 1.10.3.9), encoded by ATSah_0_CG10040 and ATSah_0_CG10620 and ATSah_0_CG11090 and ATSah_0_CG11100 and ATSah_0_1G15510 and ATSah_0_1G42560 and ATSah_0_1G60130 and ATSah_0_1G70900 and ATSah_0_2G15380 and ATSah_0_2G30860 and ATSah_0_3G30240 and ATSah_0_4G29200 and ATSah_0_5G64760 and AtCg00070 and AtCg00080 and AtCg00220 and AtCg00270 and AtCg00300 and AtCg00550 and AtCg00560 and AtCg00570 and AtCg00580 and AtCg00690 and AtCg00700.
- 2 H2O, water [chloroplast] + 4 H+, proton [chloroplast] + 4 Photon [chloroplast] + 2 Plastoquinone-9 [chloroplast] + 0.0101535 prot_G00236 [chloroplast] + 0.00851752 prot_G00247 [chloroplast] + 0.0043989 prot_G00294 [chloroplast] + 0.00585607 prot_G00357 [chloroplast] + 0.00411388 prot_G00602 [chloroplast] + 0.00354605 prot_G00645 [chloroplast] + 0.00334461 prot_G00899 [chloroplast] + 0.00721216 prot_G00996 [chloroplast] + 0.0106338 prot_G01424 [chloroplast] + 0.0170967 prot_G01637 [chloroplast] + 0.0115563 prot_G01681 [chloroplast] + 0.0033811 prot_G01701 [chloroplast] + 0.0266649 prot_G01722 [chloroplast] + 0.0144323 prot_P56761 [chloroplast] + 0.00342562 prot_P56779 [chloroplast] + 0.00150243 prot_P56781 [chloroplast] + 0.0025454 prot_P56782 [chloroplast] + 0.00239724 prot_P56790 [chloroplast] + 0.00163125 prot_P60129 [chloroplast] + 0.00139477 prot_P61839 [chloroplast] + 0.00161446 prot_P62095 [chloroplast] + 0.00152104 prot_P62100 [chloroplast] + 0.00138054 prot_P62109 [chloroplast] + 0.00172321 prot_P62113 [chloroplast] -> O2, oxygen [chloroplast] + 4 H+, proton [thylakoidLumen] + 2 Plastoquinol-9 [chloroplast]. photosystem II (EC 1.10.3.9), encoded by ATSah_0_CG10340 and ATSah_0_CG10620 and ATSah_0_CG10890 and ATSah_0_CG10980 and ATSah_0_1G15510 and ATSah_0_1G42560 and ATSah_0_1G60130 and ATSah_0_1G70900 and ATSah_0_2G15380 and ATSah_0_2G30860 and ATSah_0_3G30240 and ATSah_0_4G29200 and ATSah_0_5G64760 and AtCg00070 and AtCg00080 and AtCg00220 and AtCg00270 and AtCg00300 and AtCg00550 and AtCg00560 and AtCg00570 and AtCg00580 and AtCg00690 and AtCg00700.

Subsystem: Water-water cycle